One subsystem of Model Exported from COBRA Toolbox (emilpaulitz/PCM), a genome-scale metabolic model of an organism or community that the file does not name: 5 reactions and 5 genes.

1. D-glucose-6-phosphate:NADP+ 1-oxidoreductase, EC 1.1.1.49
   NADP+ + D-Glucose 6-phosphate + 0.00467563 prot_G00139 → NADPH + 3 H+, proton + Glucono-delta-lactone-6-phosphate  (chloroplast)
   Genes: ATBla_1_1G18270

2. 6-Phosphogluconolactonase, EC 3.1.1.31
   H2O, water + Glucono-delta-lactone-6-phosphate + 0.00244673 prot_G01245 → H+, proton + 6-Phospho-D-gluconate  (chloroplast)
   Genes: ATBla_1_5G31270

3. D-glucose-6-phosphate:NADP+ 1-oxidoreductase, EC 1.1.1.49
   NADP+ + D-Glucose 6-phosphate + 0.00448611 prot_G00346 → NADPH + 3 H+, proton + Glucono-delta-lactone-6-phosphate  (chloroplast)
   Genes: ATBla_1_1G32530

4. D-glucose-6-phosphate:NADP+ 1-oxidoreductase, EC 1.1.1.49
   NADP+ + D-Glucose 6-phosphate + 0.00447468 prot_G01369 → NADPH + 3 H+, proton + Glucono-delta-lactone-6-phosphate  (chloroplast)
   Genes: ATBla_1_5G21040

5. D-glucose-6-phosphate:NADP+ 1-oxidoreductase, EC 1.1.1.49
   NADP+ + D-Glucose 6-phosphate + 0.00436468 prot_G01494 → NADPH + 3 H+, proton + Glucono-delta-lactone-6-phosphate  (chloroplast)
   Genes: ATBla_1_5G36060

Genes: ATBla_1_5G31270, ATBla_1_1G18270, ATBla_1_1G32530, ATBla_1_5G21040, ATBla_1_5G36060

Subsystem: MetaCyc:pentose phosphate pathway (oxidative branch) I